Others in Enterococcus faecium TX0082
Subsystem of AGORA2 Enterococcus faecium TX0082, a genome-scale metabolic model of Enterococcus faecium TX0082, version 2.01. It holds 4 reactions and 10 genes.

reaction | equation | compartment | EC | gene rule | PMID
MALDC: Malonate decarboxylase | Malonate + H+ → Acetate + CO2 | cytosol | 4.1.1.89 | HMPREF9522_RS07480 and HMPREF9522_RS07465 and HMPREF9522_RS07470 and unknown gene and HMPREF9522_RS07475 and unknown genes | -
TMPH: Trimetaphosphate hydrolase | H2O + Trimetaphosphate ⇌ H+ + triphosphate(5-) | cytosol | - | E6A31_RS12765 [WP_002287450.1] | -
TPRDPCOAS: triphosphoribosyl-dephospho-CoA synthase | ATP + Dephospho-CoA + H+ ⇌ Adenine + 2-(5-triphosphoribosyl)-3-dephospho-CoA | cytosol | - | HMPREF9522_RS07310 or upp [WP_002294095.1] or HMPREF9522_RS04535 or WP_002289038.1 | -
TRDOXOX: Peptide-methionine thioredoxin-disulfide S-oxidoreductase | H2O + Peptide-L-methionine + Oxidized thioredoxin ⇌ Peptide-L-methionine (R)-S-oxide + Reduced thioredoxin | cytosol | - | HMPREF9522_RS09170 | -

Genes: HMPREF9522_RS07480, HMPREF9522_RS07465, HMPREF9522_RS07470, HMPREF9522_RS07475, E6A31_RS12765, HMPREF9522_RS07310, upp, HMPREF9522_RS04535, WP_002289038.1, HMPREF9522_RS09170